Lipopolysaccharide biosynthesis in Escherichia coli KTE65
Subsystem of AGORA2 Escherichia coli KTE65, a genome-scale metabolic model of Escherichia coli KTE65, version 2.01. It holds 31 reactions and 34 genes.

- phosphate + Sucrose <-> D-Fructose + D-Glucose 1-phosphate in the cytosol. Glucosyltransferase IV, reversible (EC 2.4.1.-), encoded by WP_001351258.1.
- D-Arabinose 5-phosphate + H2O + Phosphoenolpyruvate <-> 3-Deoxy-D-manno-octulosonate 8-phosphate + phosphate in the cytosol. 3-deoxy-D-manno-octulosonic-acid 8-phosphate synthease, reversible (EC 2.5.1.55), encoded by A1U3_RS18800.
- H2O + 3-Deoxy-D-manno-octulosonate 8-phosphate -> 3-Deoxy-D-manno-2-octulosonate + phosphate in the cytosol. 3-deoxy-manno-octulosonate-8-phosphatase (EC 3.1.3.45), encoded by A1U3_RS07775.
- CTP + 3-Deoxy-D-manno-2-octulosonate -> CMP-3-deoxy-D-manno-octulosonate + Diphosphate in the cytosol. 3-deoxy-manno-octulosonate cytidylyltransferase (EC 2.7.7.38), encoded by (WP_000011611.1 or A1U3_RS09035 or WP_000030755.1 or A1U3_RS20385) or (WP_000922441.1 or A1U3_RS00140 or A1U3_RS17295).
- CMP-3-deoxy-D-manno-octulosonate + KDO-lipid IV(A) <-> CMP + H+ + KDO(2)-lipid IV(A) in the cytosol. 3-deoxy-D-manno-octulosonic acid transferase (EC 2.4.99.13), no gene assigned.
- Dodecanoyl-ACP (n-C12:0ACP) + KDO(2)-lipid IV(A) -> acyl carrier protein + KDO(2)-lipid IV(A) with laurate in the cytosol. Endotoxin Synthesis (lauroyl transferase) (EC 2.3.1.-), encoded by A1U3_RS19820 or A1U3_RS12255 or WP_001295958.1 or A1U3_RS15400.
- KDO(2)-lipid IV(A) with laurate + Myristoyl-ACP (n-C14:0ACP) -> acyl carrier protein + KDO(2)-lipid (A) in the cytosol. Endotoxin Synthesis (myristoyl transferase) (EC 2.3.1.-), encoded by WP_001296141.1.
- ADP-L-glycero-D-manno-heptose + KDO(2)-lipid (A) -> ADP + H+ + heptosyl-kdo2-lipidA in the cytosol. heptosyltransferase I (LPS core synthesis) (EC 2.4.1.-), encoded by A1U3_RS05685.
- ADP-L-glycero-D-manno-heptose + heptosyl-kdo2-lipidA -> ADP + H+ + heptosyl-heptosyl-kdo2-lipidA in the cytosol. heptosyltransferase II (LPS core synthesis) (EC 2.4.1.-), encoded by A1U3_RS05690.
- ATP + heptosyl-heptosyl-kdo2-lipidA -> ADP + H+ + phospho-heptosyl-heptosyl-kdo2-lipidA in the cytosol. LPS heptose kinase I (LPS core synthesis) (EC 2.7.1.166), encoded by A1U3_RS05650.
- ADP-L-glycero-D-manno-heptose + phospho-heptosyl-heptosyl-kdo2-lipidA -> ADP + H+ + heptosyl-phospho-heptosyl-heptosyl-kdo2-lipidA in the cytosol. heptosyltransferase III (LPS core synthesis) (EC 2.4.1.-), encoded by A1U3_RS05640.
- ATP + heptosyl-phospho-heptosyl-heptosyl-kdo2-lipidA -> ADP + H+ + phospho-heptosyl-phospho-heptosyl-heptosyl-kdo2-lipidA in the cytosol. LPS heptose kinase II (LPS core synthesis) (EC 2.7.1.167), encoded by A1U3_RS05665.
- CMP-3-deoxy-D-manno-octulosonate + phospho-heptosyl-phospho-heptosyl-heptosyl-kdo2-lipidA -> CMP + H+ + kdo-phospho-heptosyl-phospho-heptosyl-heptosyl-kdo2-lipidA in the cytosol. 3-deoxy-D-manno-octulosonic acid transferase III (LPS core biosynthesis) (EC 2.4.99.12), no gene assigned.
- dTDP-L-rhamnose + kdo-phospho-heptosyl-phospho-heptosyl-heptosyl-kdo2-lipidA -> dTDP + H+ + inner core oligosaccharide lipid A (E coli) in the cytosol. rhamnosyltransferase I (LPS core biosynthesis) (EC 2.4.1.-), no gene assigned.
- inner core oligosaccharide lipid A (E coli) + UDPglucose -> glucosyl-inner core oligosaccharide lipid A + H+ + UDP in the cytosol. glucosyltransferase I (LPS core synthesis) (EC 2.4.1.-), encoded by A1U3_RS05645.
- glucosyl-inner core oligosaccharide lipid A + UDPglucose -> galactosyl-glucosyl-inner core oligosaccharide lipid A + H+ + UDP in the cytosol. galactosyltransferase I (LPS core synthesis) (EC 2.4.1.-), no gene assigned.
- galactosyl-glucosyl-inner core oligosaccharide lipid A + UDPglucose -> glucosyl-galactosyl-glucosyl-inner core oligosaccharide lipid A + H+ + UDP in the cytosol. glucosyltransferase II (LPS core synthesis) (EC 2.4.1.-), no gene assigned.
- glucosyl-galactosyl-glucosyl-inner core oligosaccharide lipid A + UDPglucose -> glucosyl-glucosyl-galactosyl-glucosyl-inner core oligosaccharide lipid A + H+ + UDP in the cytosol. glucosyltransferase III (LPS core synthesis) (EC 2.4.1.-), encoded by A1U3_RS05670.
- ADP-L-glycero-D-manno-heptose + glucosyl-glucosyl-galactosyl-glucosyl-inner core oligosaccharide lipid A -> ADP + core oligosaccharide lipid A + H+ in the cytosol. heptosyltransferase IV (LPS core synthesis) (EC 2.4.1.56), no gene assigned.
- CMP-3-deoxy-D-manno-octulosonate + 2,3,23-Tetrakis(beta-hydroxymyristoyl)-D-glucosaminyl-1,6-beta-D-glucosamine 1,4-bisphosphate -> CMP + H+ + KDO-lipid IV(A) in the cytosol. 3-deoxy-D-manno-octulosonic acid transferase (EC 2.4.99.12), no gene assigned.
- Sedoheptulose 7-phosphate <-> D-Glycero-D-manno-heptose 7-phosphate in the cytosol. sedoheptulose 7-phosphate isomerase (reversible) (EC 5.3.1.-), no gene assigned.
- ATP + D-Glycero-D-manno-heptose 7-phosphate -> ADP + D-Glycero-D-manno-heptose 1,7-bisphosphate + H+ in the cytosol. D-glycero-D-manno-heptose 7-phosphate kinase (EC 2.7.1.167, 2.7.7.70), no gene assigned.
- D-Glycero-D-manno-heptose 1,7-bisphosphate + H2O -> D-Glycero-D-manno-heptose 1-phosphate + phosphate in the cytosol. D-glycero-D-manno-heptose 1,7-bisphosphate phosphatase (EC 3.1.3.82, 3.1.3.83), encoded by A1U3_RS00015 or WP_001298457.1.
- ATP + D-Glycero-D-manno-heptose 1-phosphate + H+ -> ADP-D-glycero-D-manno-heptose + Diphosphate in the cytosol. D-glycero-D-manno-hepose 1-phosphate adenyltransferase (EC 2.7.1.167, 2.7.7.70), no gene assigned.
- ADP-D-glycero-D-manno-heptose -> ADP-L-glycero-D-manno-heptose in the cytosol. ADP-D-glycero-D-manno-heptose epimerase (EC 5.1.3.20), encoded by A1U3_RS05695.
- dTDP-4-dehydro-6-deoxy-L-mannose(2-) + H+ + NADPH <-> dTDP-L-rhamnose + NADP+ in the cytosol. dTDP-4-dehydrorhamnose reductase, reversible (EC 1.1.1.133), encoded by A1U3_RS14110 or A1U3_RS14110.
- H2O + UDP-3-O-(3-hydroxytetradecanoyl)-N-acetylglucosamine -> Acetate + UDP-3-O-(3-hydroxytetradecanoyl)-D-glucosamine in the cytosol. UDP-3-O-acetylglucosamine deacetylase (EC 3.5.1.108), encoded by WP_000595482.1 or A1U3_RS00535.
- (R)-3-Hydroxytetradecanoyl-[acyl-carrier protein] + UDP-3-O-(3-hydroxytetradecanoyl)-D-glucosamine -> acyl carrier protein + H+ + UDP-2,3-bis(3-hydroxytetradecanoyl)glucosamine in the cytosol. UDP-3-O-(3-hydroxymyristoyl)glucosamine acyltransferase (EC 2.3.1.191), encoded by A1U3_RS00120.
- 2,3-Bis(3-hydroxytetradecanoyl)-beta-D-glucosaminyl 1-phosphate + UDP-2,3-bis(3-hydroxytetradecanoyl)glucosamine -> H+ + Lipid A Disaccharide + UDP in the cytosol. Lipid A disaccaride synthase (EC 2.4.1.182), encoded by A1U3_RS00105 or WP_000139678.1.
- ATP + Lipid A Disaccharide -> ADP + H+ + 2,3,23-Tetrakis(beta-hydroxymyristoyl)-D-glucosaminyl-1,6-beta-D-glucosamine 1,4-bisphosphate in the cytosol. Tetraacyldisaccharide 4kinase (EC 2.7.1.130), encoded by A1U3_RS20400 or WP_000570549.1.
- H2O + UDP-2,3-bis(3-hydroxytetradecanoyl)glucosamine -> 2 H+ + 2,3-Bis(3-hydroxytetradecanoyl)-beta-D-glucosaminyl 1-phosphate + UMP in the cytosol. UDP-sugar hydrolase (EC 3.6.1.45), encoded by A1U3_RS22495.